2702.96 (emmamglass/bacterialvaginosis_interactions): Peptidoglycan biosynthesis
Organism: Gardnerella vaginalis
8 reactions and 7 genes.
The model file names no subsystems; reactions are grouped by the subsystem or pathway that their identifiers have in BiGG, VMH, KEGG or MetaCyc, so a group may be only a fragment of its pathway.
Gene identifiers with a prefix, such as slac:SKTS_14590, appear to be sequence matches in KEGG and can belong to other species.

1. Udp-N-Acetylmuramoyl-L-Alanyl-D-Glutamyl-L-Lysine:Alanyl-D-Alanine Ligase (Adp-Forming) (rxn03140_c), EC 6.3.2.10
   UDP-N-acetylmuramoyl-L-alanyl-D-glutamyl-L-lysine + ATP + Ala-Ala ⇌ UDP-N-acetylmuramoyl-L-alanyl-D-glutamyl-L-lysyl-D-alanyl-D-alanine + ADP + Phosphate + H+  (cytosol)
   Genes: slac:SKTS_14590 or pdo:PSDT_0634

2. Undecaprenyl-diphosphate phosphohydrolase (rxn03901_c), EC 3.6.1.27
   Bactoprenyl diphosphate + H2O → Undecaprenylphosphate + Phosphate + 2 H+  (cytosol)
   Genes: bsb:Bresu_0183 or avc:NCTC10951_01946

3. Udpmurac(Oyl-L-Ala-D-Gamma-Glu-L-Lys-D-Ala-D-Ala):Undecaprenyl-Phosphate Phospho-N-Acetylmuramoyl-Pentapeptide-Transferase (rxn03903_c), EC 2.7.8.13
   UDPMurAc(oyl-L-Ala-D-gamma-Glu-L-Lys-D-Ala-D-Ala) + Undecaprenylphosphate ⇌ MurAc(oyl-L-Ala-D-gamma-Glu-L-Lys-D-Ala-D-Ala)-diphospho- undecaprenol + UMP  (cytosol)
   Genes: sij:SCIP_0877

4. Udp-N-Acetylmuramoyl-L-Alanyl-Gamma-D-Glutamyl-Meso-2,6-Diaminopimeloyl-D-Alanyl-D-Alanine:Undecaprenyl-Phosphate Phospho-N-Acetylmuramoyl-Pentapeptide-Transferase (rxn03904_c), EC 2.7.8.13
   Undecaprenylphosphate + UDP-N-acetylmuramoyl-L-alanyl-D-glutamyl-6-carboxy-L-lysyl-D-alanyl- D-alanine ⇌ Undecaprenyl-diphospho-N-acetylmuramoyl-L-alanyl-D-glutamyl-meso-2-6-diaminopimeloyl-D-alanyl-D-alanine + UMP  (cytosol)
   Genes: sij:SCIP_0877

5. Udp-N-Acetyl-D-Glucosamine:Undecaprenyl-Diphospho-N-Acetylmuramoyl-L-Alanyl-Gamma-D-Glutamyl-Meso-2,6-Diaminopimeloyl-D-Alanyl-D-Alanine 4-Beta-N-Acetylglucosaminlytransferase (rxn03408_c), EC 2.4.1.227
   UDP-N-acetylglucosamine + Undecaprenyl-diphospho-N-acetylmuramoyl-L-alanyl-D-glutamyl-meso-2-6-diaminopimeloyl-D-alanyl-D-alanine ⇌ Undecaprenyl-diphospho-N-acetylmuramoyl--N-acetylglucosamine-L-ala-D-glu-meso-2-6-diaminopimeloyl-D-ala-D-ala + UDP  (cytosol)
   Genes: bact:AB656_00985 or lxy:O159_16300

6. Udp-N-Acetyl-D-Glucosamine:N-Acetyl-Alpha-D-Muramyl(Oyl-L-Ala-Gamma-D-Glu-L-Lys-D-Ala-D-Ala)-Diphosphoundecaprenol 4-Beta-N-Acetylglucosaminlytransferase (rxn03933_c), EC 2.4.1.227
   UDP-N-acetylglucosamine + MurAc(oyl-L-Ala-D-gamma-Glu-L-Lys-D-Ala-D-Ala)-diphospho- undecaprenol ⇌ Undecaprenyl-diphospho-N-acetylmuramoyl-(N-acetylglucosamine)-L-alanyl-gamma-D-glutamyl-L-lysyl-D-alanyl-D-alanine + UDP  (cytosol)
   Genes: bact:AB656_00985 or lxy:O159_16300

7. UDP-N-acetylmuramoyl-L-alanyl-D-glutamate:L-lysine ligase (rxn02010_c), EC 6.3.2.7
   ATP + L-Lysine + UDP-N-acetylmuramoyl-L-alanyl-D-glutamate → UDP-N-acetylmuramoyl-L-alanyl-gamma-D-glutamyl-L-lysine + ADP + Phosphate + H+  (cytosol)

8. UDP-N-acetylmuramoyl-L-alanyl-D-glutamyl-L-lysine:alanyl-D-alanine (rxn03141_c), EC 6.3.2.10
   UDP-N-acetylmuramoyl-L-alanyl-gamma-D-glutamyl-L-lysine + ATP + Ala-Ala → UDPMurAc(oyl-L-Ala-D-gamma-Glu-L-Lys-D-Ala-D-Ala) + ADP + Phosphate + H+  (cytosol)

Genes: slac:SKTS_14590, pdo:PSDT_0634, bsb:Bresu_0183, avc:NCTC10951_01946, sij:SCIP_0877, bact:AB656_00985, lxy:O159_16300